One subsystem of 176279.9 (emmamglass/PATHGENN), a genome-scale metabolic model of Staphylococcus epidermidis RP62A: 14 reactions and 15 genes.
The model file names no subsystems; reactions are grouped by the subsystem or pathway that their identifiers have in BiGG, VMH, KEGG or MetaCyc, so a group may be only a fragment of its pathway.
The model names genes by KEGG entries, such as ser:SERP0998. These are probably homologs, not this organism's own genes.

1. Protein-N(pai)-phosphohistidine:sugar N(pai)-phosphotransferase, EC 2.7.1.69
   N-Acetylmuramate + Protein N-pros-phosphohistidine <=> Protein histidine + 2-acetamido-3-O-[(1R)-1-carboxylatoethyl]-2-deoxy-6-O-phosphonato-beta-D-glucopyranose  (cytosol)
   Genes: ser:SERP0998

2. Protein-N(pai)-phosphohistidine:sugar N(pai)-phosphotransferase, EC 2.7.1.69
   N-Acetyl-beta-D-glucosamine + Protein N-pros-phosphohistidine <=> N-Acetyl-D-glucosamine 6-phosphate + Protein histidine  (cytosol)
   Genes: ser:SERP1290

3. N-Acetylmuramate 6-Phosphate Hydro-Lyase (N-Acetyl-D-Glucosamine 6-Phosphate Forming), EC 4.2.1.126
   2-acetamido-3-O-[(1R)-1-carboxylatoethyl]-2-deoxy-6-O-phosphonato-beta-D-glucopyranose + H2O <=> D-Lactate + N-Acetyl-D-glucosamine 6-phosphate  (cytosol)
   Genes: ser:SERP1899

4. N-Acetyl-D-glucosamine-6-phosphate amidohydrolase, EC 3.5.1.25
   H2O + N-Acetyl-D-glucosamine 6-phosphate <=> Acetate + D-Glucosamine phosphate  (cytosol)
   Genes: ser:SERP0360

5. D-Glucosamine-6-Phosphate Aminohydrolase (Ketol Isomerizing), EC 3.5.99.6
   D-Glucosamine phosphate + H2O <=> NH3 + 6-O-phosphonato-beta-D-fructofuranose  (cytosol)
   Genes: ser:SERP0215 or sbac:BVH56_02370

6. Glucosamine-Phosphate N-Acetyltransferase, EC 2.3.1.4
   Acetyl-CoA + D-Glucosamine phosphate => CoA + H+ + N-Acetyl-D-glucosamine 6-phosphate  (cytosol)
   Genes: ndv:NDEV_0533

7. Phosphoglucosamine Mutase, EC 5.4.2.10
   D-Glucosamine phosphate <=> D-Glucosamine1-phosphate  (cytosol)
   Genes: ser:SERP1762

8. Glucosamine-1-Phosphate N-Acetyltransferase, EC 2.3.1.157
   D-Glucosamine1-phosphate + Acetyl-CoA => CoA + H+ + N-Acetyl-D-glucosamine1-phosphate  (cytosol)
   Genes: ser:SERP0137

9. Udp-N-Acetylglucosamine Diphosphorylase, EC 2.7.7.23
   N-Acetyl-D-glucosamine1-phosphate + UTP <=> PPi + UDP-N-acetylglucosamine  (cytosol)
   Genes: ser:SERP0137 or pmq:PM3016_6624

10. Phosphoenolpyruvate:Udp-N-Acetyl-D-Glucosamine 1-Carboxyvinyl-Transferase, EC 2.5.1.7
   UDP-N-acetylglucosamine + Phosphoenolpyruvate => UDP-N-acetylglucosamine enolpyruvate + Phosphate  (cytosol)
   Genes: ser:SERP1706 or ser:SERP1731

11. UDP-N-acetylmuramate:NADP+ oxidoreductase, EC 1.1.1.158, 1.3.1.98
   NADP + UDP-MurNAc <=> NADPH + H+ + UDP-N-acetylglucosamine enolpyruvate  (cytosol)
   Genes: sep:SE0520

12. UDP-N-acetylmuramate:NADP+ oxidoreductase, EC 1.1.1.158, 1.3.1.98
   UDP-MurNAc + NAD <=> NADH + H+ + UDP-N-acetylglucosamine enolpyruvate  (cytosol)
   Genes: sep:SE0520

13. UDP-N-acetyl-D-glucosamine 2-epimerase, EC 5.1.3.14
   UDP-N-acetylglucosamine <=> UDP-N-acetyl-D-mannosamine  (cytosol)
   Genes: ser:SERP1717

14. Udp-4-Deoxy-4-Formamido-L-Arabinose:Undecaprenyl-Phosphate 4-Deoxy-4-Formamido-L-Arabinosyltransferase, EC 2.4.2.-, 2.7.8.30
   UDP-L-Ara4FN + H+ + Undecaprenylphosphate <=> Undecaprenyl phosphate alpha-L-Ara4FN + UDP  (cytosol)
   Genes: dav:DESACE_07045

Subsystem: Amino sugar and nucleotide sugar metabolism